De Novo Triacylglycerol Biosynthesis TG(i-24:0/14:0/10:0) (SMP0042537, PW043441)

Organism: Homo sapiens
Category: Metabolite Pathway / Metabolic

Description
A triglyceride (TG, triacylglycerol, TAG, or triacylglyceride) is an ester derived from glycerol and three fatty acids. Triglycerides are the main constituents of body fat in humans and other animals, as well as vegetable fat. They are also present in the blood to enable the bidirectional transference of adipose fat and blood glucose from the liver, and are a major component of human skin oils. (Wikipedia) De novo biosynthesis of triglycerides is also known as the phosphatidic acid pathway, and it is mainly associated with the liver and adipose tissue. All membrane-localized enzymes are coloured dark green in the image. First, dihydroxyacetone phosphate (or glycerone phosphate) from glycolysis is used by the cytosolic enzyme glycerol-3-phosphate dehydrogenase [NAD(+)] to synthesize sn-glycerol 3-phosphate. Second, the mitochondrial outer membrane enzyme glycerol-3-phosphate acyltransferase esterifies an acyl-group to the sn-1 position of sn-glycerol 3-phosphate to form 1-acyl-sn-glycerol 3-phosphate (lysophosphatidic acid or LPA). The next three steps are localized to the endoplasmic reticulum membrane. The enzyme 1-acyl-sn-glycerol-3-phosphate acyltransferase converts LPA into phosphatidic acid (1,2-diacyl-sn-glycerol 3-phosphate) by esterifying an acyl-group to the sn-2 position of the glycerol backbone. Next, magnesium-dependent phosphatidate phosphatase catalyzes the conversion of phosphatidic acid into diacylglycerol. Last, the enzyme diacylglycerol O-acyltransferase synthesizes triacylglycerol from diacylglycerol and a fatty acyl-CoA.

Proteins
Glycerol-3-phosphate acyltransferase 1, mitochondrial (GPAM, Q9HCL2); Glycerol-3-phosphate dehydrogenase [NAD(+)], cytoplasmic (GPD1, P21695); 1-acyl-sn-glycerol-3-phosphate acyltransferase alpha (AGPAT1, Q99943); Diacylglycerol O-acyltransferase 1 (DGAT1, O75907); Phosphatidate phosphatase LPIN1 (LPIN1, Q14693)

Metabolites
Coenzyme A; DG(i-24:0/14:0/0:0); Decanoyl-CoA; Dihydroxyacetone phosphate; Glycerol 3-phosphate; Hydrogen Ion; Isotetracosanoyl-CoA; LPA(i-24:0/0:0); NAD; NADH; PA(i-24:0/14:0); Phosphate; TG(i-24:0/14:0/10:0); Tetradecanoyl-CoA; Water

Reactions
1. NADH + Dihydroxyacetone phosphate + Hydrogen Ion => NAD + Glycerol 3-phosphate; catalysed by Glycerol-3-phosphate dehydrogenase [NAD(+)], cytoplasmic (GPD1)
2. Isotetracosanoyl-CoA + Glycerol 3-phosphate => Coenzyme A + LPA(i-24:0/0:0); catalysed by Glycerol-3-phosphate acyltransferase 1, mitochondrial (GPAM)
3. LPA(i-24:0/0:0) + Tetradecanoyl-CoA => Coenzyme A + PA(i-24:0/14:0); catalysed by 1-acyl-sn-glycerol-3-phosphate acyltransferase alpha (AGPAT1)
4. Water + PA(i-24:0/14:0) => Phosphate + DG(i-24:0/14:0/0:0); catalysed by Phosphatidate phosphatase LPIN1 (LPIN1)
5. Decanoyl-CoA + DG(i-24:0/14:0/0:0) => Coenzyme A + TG(i-24:0/14:0/10:0); catalysed by Diacylglycerol O-acyltransferase 1 (DGAT1)

Linked pathways
Glycolysis via Dihydroxyacetone phosphate

References
PMID 18238778, PMID 21873652, PMID 16214399, PMID 8944226, PMID 24549054, PMID 7772607, PMID 14702039, PMID 17974005